Cysteine and methionine metabolism in Thermus thermophilus (strain HB27 / ATCC BAA-163 / DSM 7039)
Subsystem of Path2Models BMID000000140556, a genome-scale metabolic model of Thermus thermophilus (strain HB27 / ATCC BAA-163 / DSM 7039). It holds 33 reactions and 39 genes.
The model assigns no subsystems; reactions are grouped by the KEGG pathway of their KEGG reaction, so a group may be only a fragment of its pathway. Arrows are two-way because the pipeline did not curate directions.

- ATP + L-aspartate(1-) <-> 4-phosphonato-L-aspartic acid(2-) + ADP in the intracellular. ATP:L-aspartate 4-phosphotransferase (EC 2.7.2.4), encoded by TTC0166 or MetaCyc_GCAT_170_MONOMER. KEGG R00480.
- H(+) + 4-phosphonato-L-aspartic acid(2-) + NADPH <-> L-aspartate 4-semialdehyde + NADP(+) + phosphate in the intracellular. L-Aspartate-4-semialdehyde:NADP+ oxidoreductase (phosphorylating) (EC 1.2.1.11), encoded by TTC0177 or MetaCyc_GCAT_181_MONOMER. KEGG R02291.
- H(+) + NADH(2-) + L-aspartate 4-semialdehyde <-> L-homoserine zwitterion + NAD(+) in the intracellular. L-Homoserine:NAD+ oxidoreductase (EC 1.1.1.3), encoded by TTC0115. KEGG R01773.
- H(+) + L-aspartate 4-semialdehyde + NADPH <-> L-homoserine zwitterion + NADP(+) in the intracellular. L-homoserine:NADP+ oxidoreductase (EC 1.1.1.3), encoded by TTC0115 or MetaCyc_GCAT_117_MONOMER. KEGG R01775.
- CoA + O-acetyl-L-homoserine zwitterion <-> acetyl-CoA(4-) + L-homoserine zwitterion in the intracellular. Acetyl-CoA:L-homoserine O-acetyltransferase (EC 2.3.1.31), encoded by TTC0407 or MetaCyc_GCAT_417_MONOMER. KEGG R01776.
- CoA + O-acetyl-L-serine zwitterion <-> acetyl-CoA(4-) + L-serine in the intracellular. acetyl-CoA:L-serine O-acetyltransferase (EC 2.3.1.30), no gene assigned. KEGG R00586.
- 2-aminoacrylic acid + H2O <-> L-serine in the intracellular. L-Serine hydro-lyase (EC 4.3.1.17), encoded by TTC0387 or TTC0667. KEGG R00590.
- H(+) + NADH(2-) + 3-mercaptopyruvate <-> NAD(+) + 3-Mercaptolactate in the intracellular. 3-Mercaptolactate:NAD+ oxidoreductase (EC 1.1.1.27), encoded by TTC0748. KEGG R03104.
- S-methyl-5-thio-alpha-D-ribose 1-phosphate(2-) <-> S-methyl-5-thio-D-ribulose 1-phosphate(2-) in the intracellular. 5-Methylthio-5-deoxy-D-ribose-1-phosphate ketol-isomerase (EC 5.3.1.23), encoded by TTC0707 or MetaCyc_GCAT_721_MONOMER. KEGG R04420.
- adenine + 5-S-methyl-5-thio-alpha-D-ribofuranose <-> 5'-S-methyl-5'-thioadenosine + H2O in the intracellular. Methylthioadenosine methylthioribohydrolase (EC 3.2.2.16, 3.2.2.9), encoded by TTC1185. KEGG R01401.
- H(+) + spermidine(3+) + 5'-S-methyl-5'-thioadenosine <-> putrescine + S-adenosylmethioninaminium in the intracellular. S-adenosylmethioninamine:putrescine 3-aminopropyltransferase (EC 2.5.1.16), encoded by TTC0472 or MetaCyc_GCAT_482_MONOMER. KEGG R01920.
- H(+) + S-adenosyl-L-methionine <-> CO(2) + S-adenosylmethioninaminium in the intracellular. S-adenosyl-L-methionine carboxy-lyase [(5-deoxy-5-adenosyl)(3-aminopropyl)methylsulfonium-forming] (EC 4.1.1.50), encoded by TTC0473 or TTC1093 or MetaCyc_GCAT_483_MONOMER or MetaCyc_GCAT_1105_MONOMER. KEGG R00178.
- H(+) + 5'-S-methyl-5'-thioadenosine + spermine(4+) <-> spermidine(3+) + S-adenosylmethioninaminium in the intracellular. S-adenosylmethioninamine:spermidine 3-aminopropyltransferase (EC 2.5.1.16, 2.5.1.22), encoded by TTC0472 or MetaCyc_GCAT_482_MONOMER. KEGG R02869.
- H2O + L-cystathionine dizwitterion <-> homocysteine zwitterion + NH4(+) + pyruvate in the intracellular. L-cystathionine L-homocysteine-lyase (deaminating; pyruvate-forming) (EC 4.4.1.8), encoded by TTC1256. KEGG R01286.
- L-methionine zwitterion + (6S)-5,6,7,8-tetrahydrofolate <-> homocysteine zwitterion + 5-methyltetrahydrofolate(2-) in the intracellular. 5-Methyltetrahydrofolate:L-homocysteine S-methyltransferase (EC 2.1.1.13, 2.1.1.14), encoded by TTC0253 or MetaCyc_GCAT_259_MONOMER. KEGG R00946.
- homocysteine zwitterion + (S)-4,5-dihydroxypentane-2,3-dione <-> S-(5-deoxy-D-ribos-5-yl)-L-homocysteine zwitterion in the intracellular. S-(5-deoxy-D-ribos-5-yl)-L-homocysteine homocysteine-lyase [(4S)-4,5-dihydroxypentan-2,3-dione-forming] (EC 4.4.1.21), encoded by TTC1186 or MetaCyc_GCAT_1201_MONOMER. KEGG R01291.
- adenine + S-(5-deoxy-D-ribos-5-yl)-L-homocysteine zwitterion <-> S-adenosyl-L-homocysteine + H2O in the intracellular. S-Adenosyl-L-homocysteine homocysteinylribohydrolase (EC 3.2.2.9), encoded by TTC1185 or MetaCyc_GCAT_1200_MONOMER. KEGG R00194.
- H(+) + S-adenosyl-L-homocysteine + L-methionine zwitterion <-> homocysteine zwitterion + S-adenosyl-L-methionine in the intracellular. S-Adenosyl-L-methionine:L-homocysteine S-methyltransferase (EC 2.1.1.-, 2.1.1.10), encoded by TTC0253. KEGG R00650.
- H2O + ATP + L-methionine zwitterion <-> diphosphate(3-) + S-adenosyl-L-methionine + phosphate in the intracellular. ATP:L-methionine S-adenosyltransferase (EC 2.5.1.6), encoded by TTC1279 or MetaCyc_GCAT_1294_MONOMER. KEGG R00177.
- O-acetyl-L-homoserine zwitterion + hydrogen sulfide <-> homocysteine zwitterion + acetate in the intracellular. O-acetyl-L-homoserine:hydrogen sulfide S-(3-amino-3-carboxypropyl)transferase (EC 2.5.1.49, 4.2.99.10, 4.2.99.8), encoded by TTC0408 or TTC0792 or MetaCyc_GCAT_418_MONOMER. KEGG R01287.
- acetate + L-cysteine zwitterion <-> O-acetyl-L-serine zwitterion + hydrogen sulfide in the intracellular. O3-acetyl-L-serine:hydrogen-sulfide 2-amino-2-carboxyethyltransferase (EC 2.5.1.47, 2.5.1.49, 2.5.1.65, 4.2.99.8), encoded by TTC1636 or MetaCyc_GCAT_1666_MONOMER. KEGG R00897.
- H(+) + S-sulfo-L-cysteine + acetate <-> trioxidosulfanidosulfate(1-) + O-acetyl-L-serine zwitterion in the intracellular. O3-Acetyl-L-serine acetate-lyase (adding hydrogen sulfide) (EC 2.5.1.47, 2.5.1.48), encoded by MetaCyc_GCAT_1666_MONOMER. KEGG R03132.
- pyruvate + trioxidosulfanidosulfate(1-) <-> 3-mercaptopyruvate + HSO(3)(-) in the intracellular. 3-Mercaptopyruvate:cyanide sulfurtransferase (EC 2.8.1.2), encoded by TTC0666 or TTC1258. KEGG R03105.
- 2-oxoglutarate + L-cysteine zwitterion <-> 3-mercaptopyruvate + glutamate(1-) in the intracellular. L-cysteine:2-oxoglutarate aminotransferase (EC 2.6.1.1), encoded by TTC1960. KEGG R00896.
- 2-oxoglutarate + L-cysteine zwitterion <-> 3-mercaptopyruvate + L-glutamate in the intracellular. L-Cysteine:2-oxoglutarate aminotransferase (EC 2.6.1.1, 2.6.1.3), encoded by TTC1960. KEGG R00895.
- 2-oxoglutarate + L-cysteate(1-) <-> 3-sulfonatopyruvate(2-) + L-glutamate in the intracellular. L-cysteate:2-oxoglutarate aminotransferase (EC 2.6.1.1), encoded by TTC1960 or MetaCyc_GCAT_1671_MONOMER or MetaCyc_GCAT_2004_MONOMER. KEGG R02433.
- 2-oxoglutarate + 3-sulfino-L-alanine <-> 3-sulfinyl-pyruvate + L-glutamate in the intracellular. 3-sulfino-L-alanine:2-oxoglutarate aminotransferase (EC 2.6.1.-, 2.6.1.1), encoded by TTC1960. KEGG R02619.
- H(+) + thioredoxin + trioxidosulfanidosulfate(1-) + O-acetyl-L-homoserine zwitterion <-> homocysteine zwitterion + thioredoxin disulfide + acetate + HSO(3)(-) in the intracellular. O-acetyl-L-homoserine acetate-lyase (L-homocysteine forming) (EC 2.5.1.49), encoded by TTC0408 or TTC0792. KEGG R02026.
- homocysteine zwitterion + betaine <-> N,N-dimethylglycine zwitterion + L-methionine zwitterion in the intracellular. Trimethylaminoacetate:L-homosysteine S-methyltransferase (EC 2.1.1.5), encoded by TTC0253. KEGG R02821.
- homocysteine zwitterion + 5-methyltetrahydropteroyltri-L-glutamate(4-) <-> tetrahydropteroyltri-L-glutamate(4-) + L-methionine zwitterion in the intracellular. 5-Methyltetrahydropteroyltri-L-glutamate:L-homocysteine S-methyltransferase (EC 2.1.1.14), encoded by TTC0253. KEGG R04405.
- H2O + N-formyl-L-methioninate <-> formate + L-methionine zwitterion in the intracellular. N-Formyl-L-methionine amidohydrolase (EC 3.5.1.31), encoded by MetaCyc_GCAT_1692_MONOMER. KEGG R00653.
- H2O + L-cysteine zwitterion <-> H(+) + NH4(+) + pyruvate + hydrogen sulfide in the intracellular. L-Cysteine hydrogen-sulfide-lyase (deaminating; pyruvate-forming) (EC 4.1.99.1, 4.4.1.1, 4.4.1.8), encoded by TTC1256. KEGG R00782.
- H2O + L-cystine zwitterion <-> NH4(+) + pyruvate + 3-disulfanyl-L-alanine zwitterion in the intracellular. L-Cystine L-Cysteine-lyase (deaminating) (EC 4.4.1.1, 4.4.1.8), encoded by TTC1256. KEGG R02408.